Vitamin B6 metabolism in Lancefieldella parvula DSM 20469
Subsystem of KBase model GCF_000024225.1, a genome-scale metabolic model of Lancefieldella parvula DSM 20469. It holds 6 reactions and 3 genes.
The model file names no subsystems; reactions are grouped by the subsystem or pathway that their identifiers have in BiGG, VMH, KEGG or MetaCyc, so a group may be only a fragment of its pathway.

reaction | equation | compartment | EC | gene rule | PMID
rxn01331_c0: D-erythrose 4-phosphate:NAD+ oxidoreductase | H2O + NAD + D-Erythrose4-phosphate => NADH + 2 H+ + 4-Phosphoerythronate | cytosol | 1.2.1.72 | gap | -
rxn00124_c0: ATP:pyridoxal 5'-phosphotransferase | ATP + Pyridoxal <=> ADP + Pyridoxal phosphate + H+ | cytosol | 2.7.1.35 | APAR_RS00185 | -
rxn03446_c0: O-Phospho-4-hydroxy-L-threonine phospho-lyase (adding water) | H2O + 4-(Phosphonooxy)-threonine => Phosphate + 4-Hydroxy-L-threonine | cytosol | 4.2.3.1 | thrC | -
rxn01396_c0: ATP:pyridoxine 5'-phosphotransferase | ATP + Pyridoxol <=> ADP + H+ + Pyridoxine phosphate | cytosol | 2.7.1.-, 2.7.1.35 | APAR_RS00185 | -
rxn01807_c0: ATP:pyridoxal 5'-phosphotransferase | ATP + PM <=> ADP + H+ + Pyridoxamine phosphate | cytosol | 2.7.1.35 | APAR_RS00185 | -
rxn05144_c0: Pyridoxal 5-phosphate synthase | L-Glutamine + Glyceraldehyde3-phosphate + D-Ribulose5-phosphate => 3 H2O + Phosphate + Pyridoxal phosphate + L-Glutamate + H+ | cytosol | - | - | -

Genes: gap, APAR_RS00185, thrC